A KEGG organism pathway
Organism: Neisseria meningitidis FAM18 (serogroup C) (Prokaryotes > Bacteria > Betaproteobacteria > Neisseria)
Genes are placed on KEGG's reference pathway by orthology. The organism may not use every step.

[Reaction sequence 1]
(1) L-Glutamate => L-Glutamyl-tRNA(Glu). tRNA(Glu) + L-Glutamate + ATP <=> L-Glutamyl-tRNA(Glu) + Diphosphate + AMP (R05578, EC 6.1.1.17). Catalysed by glutamyl-tRNA synthetase: gltX (NMC2141).
(2) L-Glutamyl-tRNA(Glu) => (S)-4-Amino-5-oxopentanoate. L-Glutamyl-tRNA(Glu) + NADPH + H+ <=> (S)-4-Amino-5-oxopentanoate + tRNA(Glu) + NADP+ (R04109, EC 1.2.1.70). Catalysed by glutamyl-tRNA reductase: hemA (NMC0518).
(3) (S)-4-Amino-5-oxopentanoate => 5-Aminolevulinate. 5-Aminolevulinate <=> (S)-4-Amino-5-oxopentanoate (R02272, EC 5.4.3.8). Catalysed by glutamate-1-semialdehyde 2,1-aminomutase: hemL (NMC0354).
(4) 5-Aminolevulinate => Porphobilinogen. 2 5-Aminolevulinate <=> Porphobilinogen + 2 H2O (R00036, EC 4.2.1.24). Catalysed by porphobilinogen synthase: hemB (NMC0753).
(5) Porphobilinogen => Hydroxymethylbilane. 4 Porphobilinogen + H2O <=> Hydroxymethylbilane + 4 Ammonia (R00084, EC 2.5.1.61). Catalysed by hydroxymethylbilane synthase: hemC (NMC0478).
(6) Hydroxymethylbilane => Uroporphyrinogen III. Hydroxymethylbilane <=> Uroporphyrinogen III + H2O (R03165, EC 4.2.1.75). Catalysed by uroporphyrinogen-III synthase: NMC0730.
(7) Uroporphyrinogen III => Coproporphyrinogen III. Uroporphyrinogen III <=> Coproporphyrinogen III + 4 CO2 (R03197, EC 4.1.1.37). Catalysed by uroporphyrinogen decarboxylase: hemE (NMC0733).
(8) Coproporphyrinogen III => Protoporphyrinogen IX. Coproporphyrinogen III + 2 S-Adenosyl-L-methionine <=> Protoporphyrinogen IX + 2 CO2 + 2 L-Methionine + 2 5'-Deoxyadenosine (R06895, EC 1.3.98.3). Catalysed by oxygen-independent coproporphyrinogen III oxidase: hemN (NMC1786).
(9) Protoporphyrinogen IX => Protoporphyrin. Protoporphyrinogen IX + 3 Acceptor <=> Protoporphyrin + 3 Reduced acceptor (R12605, EC 1.3.99.-). Catalysed by protoporphyrinogen IX oxidase: NMC1871.
(10) Protoporphyrin => Heme. Protoporphyrin + Fe2+ <=> Heme + 2 H+ (R00310, EC 4.98.1.1). Catalysed by protoporphyrin/coproporphyrin ferrochelatase: hemH (NMC0669).

[Reaction sequence 2]
(1) Malonyl-[acyl-carrier protein] => Malonyl-[acp] methyl ester. S-Adenosyl-L-methionine + Malonyl-[acyl-carrier protein] <=> S-Adenosyl-L-homocysteine + Malonyl-[acp] methyl ester (R09543, EC 2.1.1.197). Catalysed by malonyl-CoA O-methyltransferase: NMC0265, NMC1674.
(2) Malonyl-[acp] methyl ester => 3-Ketoglutaryl-[acp] methyl ester. Malonyl-[acp] methyl ester + Malonyl-[acyl-carrier protein] <=> 3-Ketoglutaryl-[acp] methyl ester + CO2 + Acyl-carrier protein (R10115, EC 2.3.1.179). Catalysed by 3-oxoacyl-[acyl-carrier-protein] synthase II: fabF (NMC0216), fabF2 (NMC1617).
(3) 3-Ketoglutaryl-[acp] methyl ester => 3-Hydroxyglutaryl-[acp] methyl ester. 3-Ketoglutaryl-[acp] methyl ester + NADPH + H+ <=> 3-Hydroxyglutaryl-[acp] methyl ester + NADP+ (R10116, EC 1.1.1.100). Catalysed by 3-oxoacyl-[acyl-carrier protein] reductase: fabG (NMC0302).
(4) 3-Hydroxyglutaryl-[acp] methyl ester => Enoylglutaryl-[acp] methyl ester. 3-Hydroxyglutaryl-[acp] methyl ester <=> Enoylglutaryl-[acp] methyl ester + H2O (R10117, EC 4.2.1.59). Catalysed by 3-hydroxyacyl-[acyl-carrier-protein] dehydratase: fabZ (NMC0170).
(5) Enoylglutaryl-[acp] methyl ester => Glutaryl-[acp] methyl ester. Enoylglutaryl-[acp] methyl ester + NADPH + H+ <=> Glutaryl-[acp] methyl ester + NADP+ (R10118, EC 1.3.1.10). Catalysed by enoyl-[acyl-carrier protein] reductase I: fabI (NMC1834).
(6) Glutaryl-[acp] methyl ester => 3-Ketopimeloyl-[acp] methyl ester. Glutaryl-[acp] methyl ester + Malonyl-[acyl-carrier protein] <=> 3-Ketopimeloyl-[acp] methyl ester + CO2 + Acyl-carrier protein (R10119, EC 2.3.1.179). Catalysed by 3-oxoacyl-[acyl-carrier-protein] synthase II: fabF, fabF2.
(7) 3-Ketopimeloyl-[acp] methyl ester => 3-Hydroxypimeloyl-[acp] methyl ester. 3-Ketopimeloyl-[acp] methyl ester + NADPH + H+ <=> 3-Hydroxypimeloyl-[acp] methyl ester + NADP+ (R10120, EC 1.1.1.100). Catalysed by 3-oxoacyl-[acyl-carrier protein] reductase: fabG.
(8) 3-Hydroxypimeloyl-[acp] methyl ester => Enoylpimeloyl-[acp] methyl ester. 3-Hydroxypimeloyl-[acp] methyl ester <=> Enoylpimeloyl-[acp] methyl ester + H2O (R10121, EC 4.2.1.59). Catalysed by 3-hydroxyacyl-[acyl-carrier-protein] dehydratase: fabZ.
(9) Enoylpimeloyl-[acp] methyl ester => Pimeloyl-[acyl-carrier protein] methyl ester. Enoylpimeloyl-[acp] methyl ester + NADPH + H+ <=> Pimeloyl-[acyl-carrier protein] methyl ester + NADP+ (R10122, EC 1.3.1.10). Catalysed by enoyl-[acyl-carrier protein] reductase I: fabI.
(10) Pimeloyl-[acyl-carrier protein] methyl ester => Pimeloyl-[acyl-carrier protein]. Pimeloyl-[acyl-carrier protein] methyl ester + H2O <=> Pimeloyl-[acyl-carrier protein] + Methanol (R09725, EC 3.1.1.85). Catalysed by pimeloyl-[acyl-carrier protein] methyl ester esterase: NMC0264; pimeloyl-[acyl-carrier protein] methyl ester esterase: NMC1675.

[Reaction sequence 3]
(1) L-Glutamyl-tRNA(Glu) => (S)-4-Amino-5-oxopentanoate. Reaction R04109 (hemA), as in step 2 of reaction sequence 1.
(2) (S)-4-Amino-5-oxopentanoate => 5-Aminolevulinate. Reaction R02272 (hemL), as in step 3 of reaction sequence 1.
(3) 5-Aminolevulinate => Porphobilinogen. Reaction R00036 (hemB), as in step 4 of reaction sequence 1.
(4) Porphobilinogen => Hydroxymethylbilane. Reaction R00084 (hemC), as in step 5 of reaction sequence 1.
(5) Hydroxymethylbilane => Uroporphyrinogen III. Reaction R03165 (NMC0730), as in step 6 of reaction sequence 1.
(6) Uroporphyrinogen III => Precorrin 2. 2 S-Adenosyl-L-methionine + Uroporphyrinogen III <=> 2 S-Adenosyl-L-homocysteine + Precorrin 2 (R03194, EC 2.1.1.107). Catalysed by uroporphyrin-III C-methyltransferase / precorrin-2 dehydrogenase / sirohydrochlorin ferrochelatase: cysG (NMC1096); uroporphyrin-III C-methyltransferase: NMC0731.
(7) Precorrin 2 => Sirohydrochlorin. Precorrin 2 + NAD+ <=> Sirohydrochlorin + NADH + H+ (R03947, EC 1.3.1.76). Catalysed by uroporphyrin-III C-methyltransferase / precorrin-2 dehydrogenase / sirohydrochlorin ferrochelatase: cysG.
(8) Sirohydrochlorin => Siroheme. Siroheme + 2 H+ <=> Fe2+ + Sirohydrochlorin (R02864, EC 4.99.1.4). Catalysed by uroporphyrin-III C-methyltransferase / precorrin-2 dehydrogenase / sirohydrochlorin ferrochelatase: cysG.

[Reaction sequence 4 (genes listed for only part of it)]
(1) GTP => Formamidopyrimidine nucleoside triphosphate. GTP + H2O <=> Formamidopyrimidine nucleoside triphosphate (R00428, EC 3.5.4.16). Catalysed by GTP cyclohydrolase IB: NMC0755.
(2) Formamidopyrimidine nucleoside triphosphate => 2,5-Diaminopyrimidine nucleoside triphosphate. Formamidopyrimidine nucleoside triphosphate + H2O <=> 2,5-Diaminopyrimidine nucleoside triphosphate + Formate (R05046, EC 3.5.4.16). Catalysed by GTP cyclohydrolase IB: NMC0755.
(3) 2,5-Diaminopyrimidine nucleoside triphosphate <=> 2,5-Diamino-6-(5'-triphosphoryl-3',4'-trihydroxy-2'-oxopentyl)-amino-4-oxopyrimidine (R05048, EC 3.5.4.16). Catalysed by GTP cyclohydrolase IB: NMC0755.
(4) 2,5-Diamino-6-(5'-triphosphoryl-3',4'-trihydroxy-2'-oxopentyl)-amino-4-oxopyrimidine => 7,8-Dihydroneopterin 3'-triphosphate. 7,8-Dihydroneopterin 3'-triphosphate + H2O <=> 2,5-Diamino-6-(5'-triphosphoryl-3',4'-trihydroxy-2'-oxopentyl)-amino-4-oxopyrimidine (R04639, EC 3.5.4.16). Catalysed by GTP cyclohydrolase IB: NMC0755.
(5) 7,8-Dihydroneopterin 3'-triphosphate => Dihydroneopterin phosphate. 7,8-Dihydroneopterin 3'-triphosphate + H2O <=> Dihydroneopterin phosphate + Diphosphate (R04638, EC 3.6.1.67). Catalysed by dihydroneopterin triphosphate diphosphatase: ntpA (NMC0585).
(6) Dihydroneopterin phosphate => 7,8-Dihydroneopterin. Reaction R04621. No gene is listed for this step.
(7) 7,8-Dihydroneopterin => 6-(Hydroxymethyl)-7,8-dihydropterin. 7,8-Dihydroneopterin <=> Glycolaldehyde + 6-(Hydroxymethyl)-7,8-dihydropterin (R03504, EC 4.1.2.25). Catalysed by 7,8-dihydroneopterin aldolase/epimerase/oxygenase: folB (NMC1027).
(8) 6-(Hydroxymethyl)-7,8-dihydropterin => 6-Hydroxymethyl-7,8-dihydropterin diphosphate. ATP + 6-(Hydroxymethyl)-7,8-dihydropterin <=> AMP + 6-Hydroxymethyl-7,8-dihydropterin diphosphate (R03503, EC 2.7.6.3). Catalysed by 2-amino-4-hydroxy-6-hydroxymethyldihydropteridine diphosphokinase: folK (NMC0699).
(9) From the product of step 7: 6-(Hydroxymethyl)-7,8-dihydropterin => Dihydropteroate. 6-(Hydroxymethyl)-7,8-dihydropterin + 4-Aminobenzoate <=> Dihydropteroate + H2O (R03066, EC 2.5.1.15). Catalysed by dihydropteroate synthase: dhpS (NMC1609).
(10) From the product of step 8: 6-Hydroxymethyl-7,8-dihydropterin diphosphate => Dihydropteroate. 6-Hydroxymethyl-7,8-dihydropterin diphosphate + 4-Aminobenzoate <=> Diphosphate + Dihydropteroate (R03067, EC 2.5.1.15). Catalysed by dihydropteroate synthase: dhpS.
(11) Dihydropteroate => Dihydrofolate. ATP + Dihydropteroate + L-Glutamate <=> ADP + Orthophosphate + Dihydrofolate (R02237, EC 6.3.2.12, 6.3.2.17). Catalysed by dihydrofolate synthase / folylpolyglutamate synthase: folC (NMC0644).
(12) Dihydrofolate <=> Tetrahydrofolate. Tetrahydrofolate + NAD+ <=> Dihydrofolate + NADH + H+ (R00936, EC 1.5.1.3). Catalysed by dihydrofolate reductase: folA (NMC1873). Alternatively: Tetrahydrofolate + NADP+ <=> Dihydrofolate + NADPH + H+ (R00939, EC 1.5.1.3). Catalysed by dihydrofolate reductase: folA.

[Reaction sequence 5]
(1) L-Glutamine => Carbamoyl phosphate. 2 ATP + L-Glutamine + HCO3- + H2O <=> 2 ADP + Orthophosphate + L-Glutamate + Carbamoyl phosphate (R00575, EC 6.3.5.5). Catalysed by carbamoyl-phosphate synthase large subunit: carB (NMC0363); carbamoyl-phosphate synthase small subunit: carA (NMC0370).
(2) Carbamoyl phosphate => N-Carbamoyl-L-aspartate. Carbamoyl phosphate + L-Aspartate <=> Orthophosphate + N-Carbamoyl-L-aspartate (R01397, EC 2.1.3.2). Catalysed by aspartate carbamoyltransferase catalytic subunit: pyrB (NMC0098); aspartate carbamoyltransferase regulatory subunit: pyrI (NMC0099).
(3) N-Carbamoyl-L-aspartate => (S)-Dihydroorotate. (S)-Dihydroorotate + H2O <=> N-Carbamoyl-L-aspartate (R01993, EC 3.5.2.3). Catalysed by dihydroorotase: pyrC (NMC0633).
(4) (S)-Dihydroorotate => Orotate. (S)-Dihydroorotate + Quinone <=> Orotate + Hydroquinone (R01868, EC 1.3.5.2). Catalysed by dihydroorotate dehydrogenase: pyrD (NMC0218).
(5) Orotate + 5-Phospho-alpha-D-ribose 1-diphosphate => Orotidine 5'-phosphate. Orotidine 5'-phosphate + Diphosphate <=> Orotate + 5-Phospho-alpha-D-ribose 1-diphosphate (R01870, EC 2.4.2.10). Catalysed by orotate phosphoribosyltransferase: pyrE (NMC0345).
(6) Orotidine 5'-phosphate => UMP. Orotidine 5'-phosphate <=> UMP + CO2 (R00965, EC 4.1.1.23). Catalysed by orotidine-5'-phosphate decarboxylase: pyrF (NMC0768).

[Reaction sequence 6]
(1) UMP <=> UDP. ATP + UMP <=> ADP + UDP (R00158, EC 2.7.4.22). Catalysed by uridylate kinase: pyrH (NMC2082).
(2) UDP <=> UTP. ATP + UDP <=> ADP + UTP (R00156, EC 2.7.4.6). Catalysed by nucleoside-diphosphate kinase: ndk (NMC1244).
(3) UTP => CTP. ATP + UTP + Ammonia <=> ADP + Orthophosphate + CTP (R00571, EC 6.3.4.2). Catalysed by CTP synthase: pyrG (NMC1471). Alternatively: ATP + UTP + L-Glutamine + H2O <=> ADP + Orthophosphate + CTP + L-Glutamate (R00573, EC 6.3.4.2). Catalysed by CTP synthase: pyrG.
(4) CTP <=> CDP. ATP + CDP <=> ADP + CTP (R00570, EC 2.7.4.6). Catalysed by nucleoside-diphosphate kinase: ndk.

[Reaction sequence 7]
(1) L-Aspartate => Iminoaspartate. L-Aspartate + Oxygen <=> Iminoaspartate + Hydrogen peroxide (R00481, EC 1.4.3.16). Catalysed by L-aspartate oxidase: nadB (NMC1773).
(2) Iminoaspartate => Quinolinate. Quinolinate + 2 H2O + Orthophosphate <=> Iminoaspartate + Glycerone phosphate (R04292, EC 2.5.1.72). Catalysed by quinolinate synthase: nadA (NMC1772).
(3) Quinolinate => Nicotinate D-ribonucleotide. Nicotinate D-ribonucleotide + Diphosphate + CO2 <=> Quinolinate + 5-Phospho-alpha-D-ribose 1-diphosphate (R03348, EC 2.4.2.19). Catalysed by nicotinate-nucleotide pyrophosphorylase (carboxylating): nadC (NMC1770).
(4) Nicotinate D-ribonucleotide => Deamino-NAD+. ATP + Nicotinate D-ribonucleotide <=> Diphosphate + Deamino-NAD+ (R03005, EC 2.7.7.18). Catalysed by nicotinate-nucleotide adenylyltransferase: NMC2003.
(5) Deamino-NAD+ => NAD+. ATP + Deamino-NAD+ + Ammonia <=> AMP + Diphosphate + NAD+ (R00189, EC 6.3.1.5). Catalysed by NAD+ synthase: nadE (NMC1299).

[Reaction sequence 8]
(1) Pantothenate => D-4'-Phosphopantothenate. ATP + Pantothenate <=> ADP + D-4'-Phosphopantothenate (R03018, EC 2.7.1.33). Catalysed by biotin---[acetyl-CoA-carboxylase] ligase / type III pantothenate kinase: birA (NMC2054).
(2) D-4'-Phosphopantothenate => (R)-4'-Phosphopantothenoyl-L-cysteine. CTP + D-4'-Phosphopantothenate + L-Cysteine <=> CMP + Diphosphate + (R)-4'-Phosphopantothenoyl-L-cysteine (R04231, EC 6.3.2.5). Catalysed by phosphopantothenoylcysteine decarboxylase / phosphopantothenate---cysteine ligase: NMC1576.
(3) (R)-4'-Phosphopantothenoyl-L-cysteine => Pantetheine 4'-phosphate. (R)-4'-Phosphopantothenoyl-L-cysteine <=> Pantetheine 4'-phosphate + CO2 (R03269, EC 4.1.1.36). Catalysed by phosphopantothenoylcysteine decarboxylase / phosphopantothenate---cysteine ligase: NMC1576.
(4) Pantetheine 4'-phosphate => Dephospho-CoA. ATP + Pantetheine 4'-phosphate <=> Diphosphate + Dephospho-CoA (R03035, EC 2.7.7.3). Catalysed by pantetheine-phosphate adenylyltransferase: kdtB (NMC1998).
(5) Dephospho-CoA => CoA. ATP + Dephospho-CoA <=> ADP + CoA (R00130, EC 2.7.1.24). Catalysed by dephospho-CoA kinase: NMC1841.

[Reaction sequence 9]
(1) Pimeloyl-[acyl-carrier protein] => 8-Amino-7-oxononanoate. Pimeloyl-[acyl-carrier protein] + L-Alanine <=> 8-Amino-7-oxononanoate + Acyl-carrier protein + CO2 (R10124, EC 2.3.1.47). Catalysed by 8-amino-7-oxononanoate synthase: bioF (NMC1676).
(2) New starting compound: Pimeloyl-CoA => 8-Amino-7-oxononanoate. Pimeloyl-CoA + L-Alanine <=> 8-Amino-7-oxononanoate + CoA + CO2 (R03210, EC 2.3.1.47). Catalysed by 8-amino-7-oxononanoate synthase: bioF.
(3) 8-Amino-7-oxononanoate => 7,8-Diaminononanoate. S-Adenosyl-L-methionine + 8-Amino-7-oxononanoate <=> S-Adenosyl-4-methylthio-2-oxobutanoate + 7,8-Diaminononanoate (R03231, EC 2.6.1.62). Catalysed by adenosylmethionine---8-amino-7-oxononanoate aminotransferase: bioA (NMC0685).
(4) 7,8-Diaminononanoate => Dethiobiotin. ATP + 7,8-Diaminononanoate + CO2 <=> ADP + Orthophosphate + Dethiobiotin (R03182, EC 6.3.3.3). Catalysed by dethiobiotin synthetase: bioD (NMC0686).
(5) Dethiobiotin => Biotin. Dethiobiotin + Sulfur donor + 2 S-Adenosyl-L-methionine + 2 e- + 2 H+ <=> Biotin + 2 L-Methionine + 2 5'-Deoxyadenosine (R01078, EC 2.8.1.6). Catalysed by biotin synthase: bioB (NMC1087).

[Reaction sequence 10]
(1) IMP => N6-(1,2-Dicarboxyethyl)-AMP. GTP + IMP + L-Aspartate <=> GDP + Orthophosphate + N6-(1,2-Dicarboxyethyl)-AMP (R01135, EC 6.3.4.4). Catalysed by adenylosuccinate synthase: purA (NMC0765).
(2) N6-(1,2-Dicarboxyethyl)-AMP => AMP. N6-(1,2-Dicarboxyethyl)-AMP <=> Fumarate + AMP (R01083, EC 4.3.2.2). Catalysed by adenylosuccinate lyase: purB (NMC0290).
(3) AMP => ADP. ATP + AMP <=> 2 ADP (R00127, EC 2.7.4.3). Catalysed by adenylate kinase: adk (NMC0767).
(4) ADP => ATP. ATP + NDP <=> ADP + Nucleoside triphosphate (R00331, EC 2.7.4.6). Catalysed by nucleoside-diphosphate kinase: ndk.

[Reaction sequence 11]
(1) Tetrahydrofolate => 5,10-Methylenetetrahydrofolate. 5,10-Methylenetetrahydrofolate + Glycine + H2O <=> Tetrahydrofolate + L-Serine (R00945, EC 2.1.2.1). Catalysed by glycine hydroxymethyltransferase: glyA (NMC1017).
(2) 5,10-Methylenetetrahydrofolate <=> 5,10-Methenyltetrahydrofolate. 5,10-Methylenetetrahydrofolate + NADP+ <=> 5,10-Methenyltetrahydrofolate + NADPH (R01220, EC 1.5.1.5). Catalysed by methylenetetrahydrofolate dehydrogenase (NADP+) / methenyltetrahydrofolate cyclohydrolase: folD (NMC2056).
(3) 5,10-Methenyltetrahydrofolate <=> 10-Formyltetrahydrofolate. 5,10-Methenyltetrahydrofolate + H2O <=> 10-Formyltetrahydrofolate + H+ (R01655, EC 3.5.4.9). Catalysed by methylenetetrahydrofolate dehydrogenase (NADP+) / methenyltetrahydrofolate cyclohydrolase: folD.
(4) 10-Formyltetrahydrofolate => Tetrahydrofolate. Tetrahydrofolate + Formate + ATP <=> ADP + Orthophosphate + 10-Formyltetrahydrofolate (R00943, EC 6.3.4.3). Catalysed by formate--tetrahydrofolate ligase: fhs (NMC0378).

[Reaction sequence 12]
(1) Octanoyl-[acp] => [Lipoyl-carrier protein E2]-N6-octanoyl-L-lysine. Octanoyl-[acp] + Lipoyl-carrier protein E2 <=> [Lipoyl-carrier protein E2]-N6-octanoyl-L-lysine + Acyl-carrier protein (R12427, EC 2.3.1.181). Catalysed by lipoyl(octanoyl) transferase: lipB (NMC1111).
(2) [Lipoyl-carrier protein E2]-N6-octanoyl-L-lysine => Enzyme N6-(dihydrolipoyl)lysine. [Lipoyl-carrier protein E2]-N6-octanoyl-L-lysine + [Fe-S] cluster scaffold protein carrying a [4Fe-4S]2+ cluster + 2 S-Adenosyl-L-methionine + 2 Reduced [2Fe-2S] ferredoxin + 8 H+ <=> Enzyme N6-(dihydrolipoyl)lysine + [Fe-S] cluster scaffold protein + 2 Hydrogen sulfide + 4 Fe2+ + 2 L-Methionine + 2 5'-Deoxyadenosine + 2 Oxidized [2Fe-2S] ferredoxin (R12423, EC 2.8.1.8). Catalysed by lipoyl synthase: lipA (NMC1110).
(3) From the substrate of step 1: Octanoyl-[acp] => [Glycine cleavage system H]-N6-octanoyl-L-lysine. Octanoyl-[acp] + Glycine cleavage system H <=> [Glycine cleavage system H]-N6-octanoyl-L-lysine + Acyl-carrier protein (R12428, EC 2.3.1.181). Catalysed by lipoyl(octanoyl) transferase: lipB.
(4) [Glycine cleavage system H]-N6-octanoyl-L-lysine => Dihydrolipoylprotein. [Glycine cleavage system H]-N6-octanoyl-L-lysine + [Fe-S] cluster scaffold protein carrying a [4Fe-4S]2+ cluster + 2 S-Adenosyl-L-methionine + 2 Reduced [2Fe-2S] ferredoxin + 8 H+ <=> Dihydrolipoylprotein + [Fe-S] cluster scaffold protein + 2 Hydrogen sulfide + 4 Fe2+ + 2 L-Methionine + 2 5'-Deoxyadenosine + 2 Oxidized [2Fe-2S] ferredoxin (R12424, EC 2.8.1.8). Catalysed by lipoyl synthase: lipA.

[Reaction sequence 13]
(1) L-Glutamate => gamma-L-Glutamyl-L-cysteine. ATP + L-Glutamate + L-Cysteine <=> ADP + Orthophosphate + gamma-L-Glutamyl-L-cysteine (R00894, EC 6.3.2.2). Catalysed by glutamate---cysteine ligase: gshA (NMC1175).
(2) gamma-L-Glutamyl-L-cysteine => Glutathione. ATP + gamma-L-Glutamyl-L-cysteine + Glycine <=> ADP + Orthophosphate + Glutathione (R00497, EC 6.3.2.3). Catalysed by glutathione synthase: gshB (NMC1477).

[Reaction sequence 14 (genes listed for only part of it)]
(1) GTP => 2,5-Diamino-6-(5-phospho-D-ribosylamino)pyrimidin-4(3H)-one. GTP + 4 H2O <=> Formate + 2,5-Diamino-6-(5-phospho-D-ribosylamino)pyrimidin-4(3H)-one + 2 Orthophosphate (R00425, EC 3.5.4.25). Catalysed by GTP cyclohydrolase II: ribA (NMC1155); 3,4-dihydroxy 2-butanone 4-phosphate synthase / GTP cyclohydrolase II: ribB (NMC1157).
(2) 2,5-Diamino-6-(5-phospho-D-ribosylamino)pyrimidin-4(3H)-one => 5-Amino-6-(5'-phosphoribosylamino)uracil. 2,5-Diamino-6-(5-phospho-D-ribosylamino)pyrimidin-4(3H)-one + H2O <=> 5-Amino-6-(5'-phosphoribosylamino)uracil + Ammonia (R03459, EC 3.5.4.26). Catalysed by diaminohydroxyphosphoribosylaminopyrimidine deaminase / 5-amino-6-(5-phosphoribosylamino)uracil reductase: ribD (NMC0403).
(3) 5-Amino-6-(5'-phosphoribosylamino)uracil => 5-Amino-6-(5'-phospho-D-ribitylamino)uracil. 5-Amino-6-(5'-phospho-D-ribitylamino)uracil + NADP+ <=> 5-Amino-6-(5'-phosphoribosylamino)uracil + NADPH + H+ (R03458, EC 1.1.1.193). Catalysed by diaminohydroxyphosphoribosylaminopyrimidine deaminase / 5-amino-6-(5-phosphoribosylamino)uracil reductase: ribD.
(4) 5-Amino-6-(5'-phospho-D-ribitylamino)uracil => 5-Amino-6-(1-D-ribitylamino)uracil. Reaction R07280. No gene is listed for this step.
(5) New starting compound: D-Ribulose 5-phosphate => L-3,4-Dihydroxybutan-2-one 4-phosphate. D-Ribulose 5-phosphate <=> L-3,4-Dihydroxybutan-2-one 4-phosphate + Formate (R07281, EC 4.1.99.12). Catalysed by 3,4-dihydroxy 2-butanone 4-phosphate synthase / GTP cyclohydrolase II: ribB.
(6) 5-Amino-6-(1-D-ribitylamino)uracil + L-3,4-Dihydroxybutan-2-one 4-phosphate => 6,7-Dimethyl-8-(D-ribityl)lumazine. 5-Amino-6-(1-D-ribitylamino)uracil + L-3,4-Dihydroxybutan-2-one 4-phosphate <=> 6,7-Dimethyl-8-(D-ribityl)lumazine + 2 H2O + Orthophosphate (R04457, EC 2.5.1.78). Catalysed by 6,7-dimethyl-8-ribityllumazine synthase: ribE (NMC0635).
(7) 6,7-Dimethyl-8-(D-ribityl)lumazine => Riboflavin. 2 6,7-Dimethyl-8-(D-ribityl)lumazine <=> Riboflavin + 5-Amino-6-(1-D-ribitylamino)uracil (R00066, EC 2.5.1.9). Catalysed by riboflavin synthase: ribC (NMC1148).
(8) Riboflavin => FMN. ATP + Riboflavin <=> ADP + FMN (R00549, EC 2.7.1.26). Catalysed by riboflavin kinase / FMN adenylyltransferase: ribF (NMC0382).
(9) FMN => FAD. ATP + FMN <=> Diphosphate + FAD (R00161, EC 2.7.7.2). Catalysed by riboflavin kinase / FMN adenylyltransferase: ribF.

[Reaction sequence 15 (genes listed for only part of it)]
(1) Chorismate <=> 4-Hydroxybenzoate. 4-Hydroxybenzoate + Pyruvate <=> Chorismate (R01302, EC 4.1.3.40). Catalysed by chorismate lyase: NMC0687.
(2) 4-Hydroxybenzoate + all-trans-Polyprenyl diphosphate => 4-Hydroxy-3-polyprenylbenzoate. all-trans-Polyprenyl diphosphate + 4-Hydroxybenzoate <=> 4-Hydroxy-3-polyprenylbenzoate + Diphosphate (R05000, EC 2.5.1.39). Catalysed by 4-hydroxybenzoate polyprenyltransferase: ubiA (NMC0688).
(3) 4-Hydroxy-3-polyprenylbenzoate => 2-Polyprenylphenol. 2-Polyprenylphenol + CO2 <=> 4-Hydroxy-3-polyprenylbenzoate (R04985, EC 4.1.1.98). Catalysed by 4-hydroxy-3-polyprenylbenzoate decarboxylase: NMC1611; flavin prenyltransferase: NMC1916.
(4) 2-Polyprenylphenol => 2-Polyprenyl-6-hydroxyphenol. Reaction R08768. No gene is listed for this step.
(5) 2-Polyprenyl-6-hydroxyphenol => 2-Polyprenyl-6-methoxyphenol. 2-Polyprenyl-6-hydroxyphenol + S-Adenosyl-L-methionine <=> 2-Polyprenyl-6-methoxyphenol + S-Adenosyl-L-homocysteine (R08769, EC 2.1.1.222). Catalysed by 2-polyprenyl-6-hydroxyphenyl methylase / 3-demethylubiquinone-9 3-methyltransferase: ubiG (NMC2009).
(6) 2-Polyprenyl-6-methoxyphenol => 2-Methoxy-6-all-trans-polyprenyl-1,4-benzoquinol. Reaction R12658. No gene is listed for this step.
(7) 2-Methoxy-6-all-trans-polyprenyl-1,4-benzoquinol => 5-Methoxy-2-methyl-3-(all-trans-polyprenyl)benzene-1,4-diol. S-Adenosyl-L-methionine + 2-Methoxy-6-all-trans-polyprenyl-1,4-benzoquinol <=> S-Adenosyl-L-homocysteine + 5-Methoxy-2-methyl-3-(all-trans-polyprenyl)benzene-1,4-diol (R09737, EC 2.1.1.201). Catalysed by demethylmenaquinone methyltransferase / 2-methoxy-6-polyprenyl-1,4-benzoquinol methylase: ubiE (NMC0697).
(8) 5-Methoxy-2-methyl-3-(all-trans-polyprenyl)benzene-1,4-diol => 3-Demethylubiquinol. Reaction R12067. No gene is listed for this step.
(9) 3-Demethylubiquinol => Ubiquinol. S-Adenosyl-L-methionine + 3-Demethylubiquinol <=> S-Adenosyl-L-homocysteine + Ubiquinol (R12657, EC 2.1.1.64). Catalysed by 2-polyprenyl-6-hydroxyphenyl methylase / 3-demethylubiquinone-9 3-methyltransferase: ubiG.

[Reaction sequence 16 (genes listed for only part of it)]
(1) Sulfur-carrier protein => Adenylyl-[sulfur-carrier protein]. Reaction R07459. No gene is listed for this step.
(2) Adenylyl-[sulfur-carrier protein] => Thiocarboxy-[sulfur-carrier protein]. Reaction R07461. No gene is listed for this step.
(3) New starting compound: Glycine => Iminoglycine. Glycine + Oxygen <=> Iminoglycine + Hydrogen peroxide (R07463, EC 1.4.3.19). Catalysed by glycine oxidase: NMC2049.
(4) 1-Deoxy-D-xylulose 5-phosphate + Iminoglycine + Thiocarboxy-[sulfur-carrier protein] => 2-[(2R,5Z)-2-Carboxy-4-methylthiazol-5(2H)-ylidene]ethyl phosphate. 1-Deoxy-D-xylulose 5-phosphate + Iminoglycine + Thiocarboxy-[sulfur-carrier protein] <=> 2-[(2R,5Z)-2-Carboxy-4-methylthiazol-5(2H)-ylidene]ethyl phosphate + Sulfur-carrier protein + 2 H2O (R10247, EC 2.8.1.10). Catalysed by thiazole synthase: thiG (NMC2052).
(5) 2-[(2R,5Z)-2-Carboxy-4-methylthiazol-5(2H)-ylidene]ethyl phosphate => 2-(2-Carboxy-4-methylthiazol-5-yl)ethyl phosphate. Reaction R09977. No gene is listed for this step.
(6) New starting compound: Aminoimidazole ribotide => 4-Amino-2-methyl-5-(phosphooxymethyl)pyrimidine. Aminoimidazole ribotide + S-Adenosyl-L-methionine <=> 4-Amino-2-methyl-5-(phosphooxymethyl)pyrimidine + 5'-Deoxyadenosine + L-Methionine + Formate + CO (R03472, EC 4.1.99.17). Catalysed by phosphomethylpyrimidine synthase: thiC (NMC2021).
(7) 4-Amino-2-methyl-5-(phosphooxymethyl)pyrimidine => 4-Amino-5-hydroxymethyl-2-methylpyrimidine diphosphate. ATP + 4-Amino-2-methyl-5-(phosphooxymethyl)pyrimidine <=> ADP + 4-Amino-5-hydroxymethyl-2-methylpyrimidine diphosphate (R04509, EC 2.7.4.7). Catalysed by hydroxymethylpyrimidine/phosphomethylpyrimidine kinase: thiD (NMC1538).
(8) 4-Amino-5-hydroxymethyl-2-methylpyrimidine diphosphate + 2-(2-Carboxy-4-methylthiazol-5-yl)ethyl phosphate => Thiamin monophosphate. 4-Amino-5-hydroxymethyl-2-methylpyrimidine diphosphate + 2-(2-Carboxy-4-methylthiazol-5-yl)ethyl phosphate <=> Thiamin monophosphate + Diphosphate + CO2 (R10712, EC 2.5.1.3). Catalysed by thiamine-phosphate pyrophosphorylase: thiE (NMC2050).
(9) Thiamin monophosphate => Thiamin diphosphate. ATP + Thiamin monophosphate <=> ADP + Thiamin diphosphate (R00617, EC 2.7.4.16). Catalysed by thiamine-monophosphate kinase: thiL (NMC1782).

[Reaction sequence 17 (genes listed for only part of it)]
(1) D-Erythrose 4-phosphate <=> 4-Phospho-D-erythronate. Reaction R01825. No gene is listed for this step.
(2) 4-Phospho-D-erythronate <=> 2-Oxo-3-hydroxy-4-phosphobutanoate. Reaction R04210. No gene is listed for this step.
(3) 2-Oxo-3-hydroxy-4-phosphobutanoate <=> O-Phospho-4-hydroxy-L-threonine. O-Phospho-4-hydroxy-L-threonine + 2-Oxoglutarate <=> 2-Oxo-3-hydroxy-4-phosphobutanoate + L-Glutamate (R05085, EC 2.6.1.52). Catalysed by phosphoserine aminotransferase: serC (NMC1554).
(4) O-Phospho-4-hydroxy-L-threonine => 2-Amino-3-oxo-4-phosphonooxybutyrate. O-Phospho-4-hydroxy-L-threonine + NAD+ <=> 2-Amino-3-oxo-4-phosphonooxybutyrate + NADH + H+ (R05681, EC 1.1.1.262). Catalysed by 4-hydroxythreonine-4-phosphate dehydrogenase: pdxA (NMC0186).
(5) 2-Amino-3-oxo-4-phosphonooxybutyrate => 3-Amino-2-oxopropyl phosphate. 2-Amino-3-oxo-4-phosphonooxybutyrate <=> 3-Amino-2-oxopropyl phosphate + CO2 (R07406, EC 1.1.1.262). Catalysed by 4-hydroxythreonine-4-phosphate dehydrogenase: pdxA.
(6) 3-Amino-2-oxopropyl phosphate => Pyridoxine phosphate. 3-Amino-2-oxopropyl phosphate + 1-Deoxy-D-xylulose 5-phosphate <=> Pyridoxine phosphate + Orthophosphate + 2 H2O (R05838, EC 2.6.99.2). Catalysed by pyridoxine 5-phosphate synthase: pdxJ (NMC1703).
(7) Pyridoxine phosphate => Pyridoxal phosphate. Pyridoxine phosphate + Oxygen <=> Hydrogen peroxide + Pyridoxal phosphate (R00278, EC 1.4.3.5). Catalysed by pyridoxamine 5'-phosphate oxidase: pdxH (NMC1295).

[Reaction sequence 18 (genes listed for only part of it)]
(1) L-Valine <=> 3-Methyl-2-oxobutanoic acid. L-Valine + 2-Oxoglutarate <=> 3-Methyl-2-oxobutanoic acid + L-Glutamate (R01214, EC 2.6.1.42). Catalysed by branched-chain amino acid aminotransferase: ilvE (NMC1833).
(2) 3-Methyl-2-oxobutanoic acid => 2-Dehydropantoate. 5,10-Methylenetetrahydrofolate + 3-Methyl-2-oxobutanoic acid + H2O <=> Tetrahydrofolate + 2-Dehydropantoate (R01226, EC 2.1.2.11). Catalysed by 3-methyl-2-oxobutanoate hydroxymethyltransferase: panB (NMC0811).
(3) 2-Dehydropantoate => (R)-Pantoate. Reaction R02472. No gene is listed for this step.
(4) New starting compound: L-Aspartate => beta-Alanine. L-Aspartate <=> beta-Alanine + CO2 (R00489, EC 4.1.1.11). Catalysed by aspartate 1-decarboxylase: panD (NMC1216).
(5) (R)-Pantoate + beta-Alanine => Pantothenate. ATP + (R)-Pantoate + beta-Alanine <=> AMP + Diphosphate + Pantothenate (R02473, EC 6.3.2.1). Catalysed by pantoate--beta-alanine ligase: panC (NMC0812).

[Further reactions]
Demethylmenaquinol => Menaquinol. Demethylmenaquinol + S-Adenosyl-L-methionine <=> Menaquinol + S-Adenosyl-L-homocysteine (R09736, EC 2.1.1.163). Catalysed by demethylmenaquinone methyltransferase / 2-methoxy-6-polyprenyl-1,4-benzoquinol methylase: ubiE.
Coproporphyrin III => Fe-coproporphyrin III. Fe-coproporphyrin III + 2 H+ <=> Coproporphyrin III + Fe2+ (R11329, EC 4.99.1.9). Catalysed by protoporphyrin/coproporphyrin ferrochelatase: hemH.
D-Glucose 1-phosphate => UDP-glucose. UTP + D-Glucose 1-phosphate <=> Diphosphate + UDP-glucose (R00289, EC 2.7.7.9). Catalysed by UTP--glucose-1-phosphate uridylyltransferase: galU (NMC0581).
8-Amino-7-(carboxyamino)nonanoate => Dethiobiotin. 8-Amino-7-(carboxyamino)nonanoate + ATP <=> Dethiobiotin + ADP + Orthophosphate (R12934, EC 6.3.3.3). Catalysed by dethiobiotin synthetase: bioD.
Chorismate => 4-Amino-4-deoxychorismate. Chorismate + L-Glutamine <=> 4-Amino-4-deoxychorismate + L-Glutamate (R01716, EC 2.6.1.85). Catalysed by para-aminobenzoate synthetase / 4-amino-4-deoxychorismate lyase: NMC1944.
4-Amino-4-deoxychorismate => 4-Aminobenzoate. 4-Amino-4-deoxychorismate <=> 4-Aminobenzoate + Pyruvate (R05553, EC 4.1.3.38). Catalysed by para-aminobenzoate synthetase / 4-amino-4-deoxychorismate lyase: NMC1944.
GTP => 7,8-Dihydroneopterin 3'-triphosphate. GTP + H2O <=> 7,8-Dihydroneopterin 3'-triphosphate + Formate (R00424, EC 3.5.4.16). Catalysed by GTP cyclohydrolase IB: NMC0755.
7,8-Dihydroneopterin 3'-triphosphate => 6-Pyruvoyltetrahydropterin. 7,8-Dihydroneopterin 3'-triphosphate <=> 6-Pyruvoyltetrahydropterin + Triphosphate (R04286, EC 4.2.3.12). Catalysed by 6-pyruvoyltetrahydropterin/6-carboxytetrahydropterin synthase: NMC0466.
4-Methyl-5-(2-phosphooxyethyl)thiazole + 4-Amino-5-hydroxymethyl-2-methylpyrimidine diphosphate => Thiamin monophosphate. 4-Amino-5-hydroxymethyl-2-methylpyrimidine diphosphate + 4-Methyl-5-(2-phosphooxyethyl)thiazole <=> Diphosphate + Thiamin monophosphate (R03223, EC 2.5.1.3). Catalysed by thiamine-phosphate pyrophosphorylase: thiE.
NAD+ => NADP+. ATP + NAD+ <=> ADP + NADP+ (R00104, EC 2.7.1.23). Catalysed by NAD+ kinase: NMC0758.
Dihydrofolate <=> Folate. Dihydrofolate + NAD+ <=> Folate + NADH + H+ (R02235, EC 1.5.1.3). Catalysed by dihydrofolate reductase: folA.
Folate => Tetrahydrofolate. Tetrahydrofolate + 2 NAD+ <=> Folate + 2 NADH + 2 H+ (R00937, EC 1.5.1.3). Catalysed by dihydrofolate reductase: folA.
Tetrahydrofolate <=> THF-L-glutamate. ATP + Tetrahydrofolate + L-Glutamate <=> ADP + Orthophosphate + THF-L-glutamate (R00942, EC 6.3.2.17). Catalysed by dihydrofolate synthase / folylpolyglutamate synthase: folC.
Folate => Tetrahydrofolate. Tetrahydrofolate + 2 NADP+ <=> Folate + 2 NADPH + 2 H+ (R00940, EC 1.5.1.3). Catalysed by dihydrofolate reductase: folA.
Dihydrofolate <=> Folate. Dihydrofolate + NADP+ <=> Folate + NADPH + H+ (R02236, EC 1.5.1.3). Catalysed by dihydrofolate reductase: folA.
4-Amino-5-hydroxymethyl-2-methylpyrimidine => 4-Amino-2-methyl-5-(phosphooxymethyl)pyrimidine. ATP + 4-Amino-5-hydroxymethyl-2-methylpyrimidine <=> ADP + 4-Amino-2-methyl-5-(phosphooxymethyl)pyrimidine (R03471, EC 2.7.1.49). Catalysed by hydroxymethylpyrimidine/phosphomethylpyrimidine kinase: thiD.
Enzyme N6-(dihydrolipoyl)lysine <=> Enzyme N6-(lipoyl)lysine. Enzyme N6-(dihydrolipoyl)lysine + NAD+ <=> Enzyme N6-(lipoyl)lysine + NADH + H+ (R07618, EC 1.8.1.4). Catalysed by dihydrolipoyl dehydrogenase: lpdA2 (NMC0924), lpdA3 (NMC0933), lpdA (NMC1280).
L-Methionine => S-Adenosyl-L-methionine. Orthophosphate + Diphosphate + S-Adenosyl-L-methionine <=> ATP + L-Methionine + H2O (R00177, EC 2.5.1.6). Catalysed by S-adenosylmethionine synthetase: metK (NMC0422).
Nicotinamide => Nicotinate. Nicotinamide + H2O <=> Nicotinate + Ammonia (R01268, EC 3.5.1.19). Catalysed by nicotinamidase/pyrazinamidase: pncA (NMC2135).
Nicotinate => Nicotinate D-ribonucleotide. Nicotinate D-ribonucleotide + Diphosphate + ADP + Orthophosphate <=> Nicotinate + 5-Phospho-alpha-D-ribose 1-diphosphate + ATP + H2O + H+ (R01724, EC 6.3.4.21). Catalysed by nicotinate phosphoribosyltransferase: pncB (NMC1435).
L-Cysteine => [Enzyme]-S-sulfanylcysteine. [Enzyme]-cysteine + L-Cysteine <=> [Enzyme]-S-sulfanylcysteine + L-Alanine (R07460, EC 2.8.1.7). Catalysed by cysteine desulfurase: NMC1315.
7,8-Dihydrobiopterin => Tetrahydrobiopterin. Tetrahydrobiopterin + NADP+ <=> 7,8-Dihydrobiopterin + NADPH + H+ (R11765, EC 1.5.1.3). Catalysed by dihydrofolate reductase: folA.
THF-polyglutamate <=> THF-polyglutamate. ATP + THF-polyglutamate(n) + L-Glutamate <=> ADP + Orthophosphate + THF-polyglutamate(n+1) (R04241, EC 6.3.2.17). Catalysed by dihydrofolate synthase / folylpolyglutamate synthase: folC.

Name of this pathway: Biosynthesis of cofactors - Neisseria meningitidis FAM18 (serogroup C)
KEGG pathway nmc01240
Class: Pathway map

[Modules complete in this genome]
Tetrahydrofolate biosynthesis, GTP => THF (M00126)
Adenine ribonucleotide biosynthesis, IMP => ADP,ATP (M00049)
De novo pyrimidine biosynthesis, glutamine (+ PRPP) => UMP (M00051)
Pyrimidine ribonucleotide biosynthesis, UMP => UDP/UTP,CDP/CTP (M00052)
C1-unit interconversion, prokaryotes (M00140)
NAD biosynthesis, aspartate => quinolinate => NAD (M00115)
Glutathione biosynthesis, glutamate => glutathione (M00118)
Coenzyme A biosynthesis, pantothenate => CoA (M00120)
Heme biosynthesis, plants and bacteria, glutamate => heme (M00121)
Biotin biosynthesis, pimeloyl-ACP/CoA => biotin (M00123)
Pimeloyl-ACP biosynthesis, BioC-BioH pathway, malonyl-ACP => pimeloyl-ACP (M00572)
Siroheme biosynthesis, glutamyl-tRNA => siroheme (M00846)
Lipoic acid biosynthesis, plants and bacteria, octanoyl-ACP => dihydrolipoyl-E2/H (M00881)
